One subsystem of Model Exported from COBRA Toolbox (hongzhonglu/yeast_GEM_multi_omics_analysis), a genome-scale metabolic model of Saccharomyces cerevisiae S288C: 31 reactions and 3 genes.

1. octadecanoate (n-C18:0) transport
   stearate (s_1449) <-> stearate (s_1451)  (cytoplasm)
   Genes: PXA2 [YKL188C] and PXA1 [YPL147W]

2. 4-hydroxy-2-oxoglutarate transport
   4-hydroxy-2-oxoglutarate (s_0282) <-> 4-hydroxy-2-oxoglutarate (s_0284)  (cytoplasm)

3. acetylcarnitine transport
   O-acetylcarnitine (s_1237) -> O-acetylcarnitine (s_1235)  (cytoplasm)

4. AKG transporter, peroxisome
   2-oxoglutarate (s_0180) <-> 2-oxoglutarate (s_0184)  (cytoplasm)

5. aspartate-glutamate transporter
   L-aspartate (s_0973) + L-glutamate (s_0995) <-> L-aspartate (s_0976) + L-glutamate (s_0991)  (cytoplasm)

6. carnitine transport
   (R)-carnitine (s_0021) -> (R)-carnitine (s_0024)  (cytoplasm)

7. carnitine-acetylcarnitine carrier
   (R)-carnitine (s_0021) + O-acetylcarnitine (s_1237) -> (R)-carnitine (s_0024) + O-acetylcarnitine (s_1235)  (cytoplasm)

8. CO2 transport
   CO2 (s_0456) <-> CO2 (s_0462)  (cytoplasm)

9. coenzyme A transport
   CoA (s_0534) <-> CoA (s_0529)  (cytoplasm)

10. diphosphate transport
   diphosphate (s_0633) <-> diphosphate (s_0638)  (cytoplasm)

11. fatty acid transport
   decanoate (s_0595) <-> decanoate (s_0600)  (cytoplasm)
   Genes: FAT1 [YBR041W]

12. fatty acid transport
   laurate (s_1065) <-> laurate (s_1070)  (cytoplasm)
   Genes: PXA2 [YKL188C] and PXA1 [YPL147W]

13. fatty acid transport
   palmitoleate (s_1293) <-> palmitoleate (s_1298)  (cytoplasm)
   Genes: FAT1 [YBR041W]

14. fatty acid transport
   octanoate (s_1248) <-> octanoate (s_1253)  (cytoplasm)

15. glyoxylate transport
   glyoxylate (s_0779) <-> glyoxylate (s_0781)  (cytoplasm)

16. H+ diffusion
   H+ (s_0794) <-> H+ (s_0801)  (cytoplasm)

17. L-erythro-4-hydroxyglutamate transport
   erythro-4-hydroxy-L-glutamic acid (s_0677) <-> erythro-4-hydroxy-L-glutamic acid (s_0679)  (cytoplasm)

18. NMN transport
   NMN (s_1224) <-> NMN (s_1228)  (cytoplasm)

19. O2 transport
   oxygen (s_1275) <-> oxygen (s_1279)  (cytoplasm)

20. oxidized thioredoxin transport
   TRX1 disulphide (s_1620) <-> TRX1 disulphide (s_1623)  (cytoplasm)

21. reduced thioredoxin transport
   TRX1 (s_1616) <-> TRX1 (s_1619)  (cytoplasm)

22. tyrosine transport
   L-tyrosine (s_1051) <-> L-tyrosine (s_1054)  (cytoplasm)

23. water diffusion
   H2O (s_0803) <-> H2O (s_0809)  (cytoplasm)

24. fatty acyl-CoA transport via ABC system (C26:0)
   ATP + H2O + hexacosanoyl-CoA -> ADP + H+ + hexacosanoyl-CoA + phosphate  (cytoplasm)
   Genes: PXA2 [YKL188C] and PXA1 [YPL147W]

25. butyrate (n-C4:0) transport, cytoplasm-peroxisome
   butyrate (s_2828) <-> butyrate (s_2882)  (cytoplasm)

26. hexanoate (n-C6:0) transport, cytoplasm-peroxisome
   hexanoate (s_2829) <-> hexanoate (s_2883)  (cytoplasm)

27. 3-(4-hydroxyphenyl)pyruvate transport
   3-(4-hydroxyphenyl)pyruvate (s_0204) + H+ (s_0794) <-> 3-(4-hydroxyphenyl)pyruvate (s_0206) + H+ (s_0801)  (cytoplasm)

28. propionate transport, cytosol
   propionate (s_4251) <-> propionate (s_4250)  (cytoplasm)
   Note: added for FA ester pathways (PR #190)

29. citrate/isocitrate antiport
   citrate (s_0522) + isocitrate (s_0942) <-> citrate (s_0525) + isocitrate (s_0940)  (cytoplasm)

30. citrate/malate antiport
   (S)-malate (s_0066) + citrate (s_0525) <-> (S)-malate (s_0069) + citrate (s_0522)  (cytoplasm)

31. malate/oxaloacetate shuttle
   (S)-malate (s_0069) + oxaloacetate (s_1271) <-> (S)-malate (s_0066) + oxaloacetate (s_1274)  (cytoplasm)

Subsystem: Transport [c, p]